Steroid biosynthesis in Pseudomonas aeruginosa
Subsystem of Pseudomonas_aeruginosa_X78812_SEED_model (liaochen1988/Source_code_for_Pseudomonas_Metabolomics_Paper), a genome-scale metabolic model of Pseudomonas aeruginosa. It holds 3 reactions and 2 genes.
The model file names no subsystems; reactions are grouped by the subsystem or pathway that their identifiers have in BiGG, VMH, KEGG or MetaCyc, so a group may be only a fragment of its pathway.

reaction | equation | compartment | EC | gene rule | PMID
rxn07312_c0: rxn07312 | S-Adenosyl-L-methionine + Cycloartenol <=> S-Adenosyl-homocysteine + H+ + 24-Methylenecycloartanol | cytosol_0 | 2.1.1.41 | fig|287.6638.peg.366 | -
rxn03063_c0: S-Adenosyl-L-methionine:zymosterol C-methyltransferase | S-Adenosyl-L-methionine + Zymosterol <=> S-Adenosyl-homocysteine + H+ + Fecosterol | cytosol_0 | 2.1.1.41 | fig|287.6638.peg.366 | -
rxn02290_c0: (S)-2,3-Epoxysqualene mutase (cyclizing, lanosterol-forming) | Squalene 2,3-oxide <=> Lanosterol | cytosol_0 | 5.4.99.7 | fig|287.6638.peg.2562 | -